Pathway: Thiamine metabolism - Ornithobacterium rhinotracheale ORT-UMN 88
KEGG pathway ori00730
Organism: Ornithobacterium rhinotracheale ORT-UMN 88 (Prokaryotes > Bacteria > Bacteroidota > Ornithobacterium)
The steps and any description are KEGG's general ones. This genome's genes are matched to them by orthology.
Class: Metabolism > Metabolism of cofactors and vitamins

Thiamine biosynthesis, prokaryotes, AIR (+ DXP/tyrosine) => TMP/TPP (module M00127, partly present):
Step 1: Sulfur-carrier protein => Adenylyl-[sulfur-carrier protein]. Reaction R07459. No gene is listed for this step.
Step 2: Adenylyl-[sulfur-carrier protein] => Thiocarboxy-[sulfur-carrier protein]. Reaction R07461. No gene is listed for this step.
Step 3: New starting compound: L-Tyrosine => Iminoglycine. L-Tyrosine + S-Adenosyl-L-methionine + Reduced acceptor <=> Iminoglycine + 4-Cresol + 5'-Deoxyadenosine + L-Methionine + Acceptor (R10246, EC 4.1.99.19). Catalysed by 2-iminoacetate synthase: thiH (Q785_11640).
Step 4: 1-Deoxy-D-xylulose 5-phosphate + Iminoglycine + Thiocarboxy-[sulfur-carrier protein] => 2-[(2R,5Z)-2-Carboxy-4-methylthiazol-5(2H)-ylidene]ethyl phosphate. 1-Deoxy-D-xylulose 5-phosphate + Iminoglycine + Thiocarboxy-[sulfur-carrier protein] <=> 2-[(2R,5Z)-2-Carboxy-4-methylthiazol-5(2H)-ylidene]ethyl phosphate + Sulfur-carrier protein + 2 H2O (R10247, EC 2.8.1.10). Catalysed by thiazole synthase: Q785_11645.
Step 5: 2-[(2R,5Z)-2-Carboxy-4-methylthiazol-5(2H)-ylidene]ethyl phosphate => 2-(2-Carboxy-4-methylthiazol-5-yl)ethyl phosphate. Reaction R09977. No gene is listed for this step.
Step 6: New starting compound: Aminoimidazole ribotide => 4-Amino-2-methyl-5-(phosphooxymethyl)pyrimidine. Aminoimidazole ribotide + S-Adenosyl-L-methionine <=> 4-Amino-2-methyl-5-(phosphooxymethyl)pyrimidine + 5'-Deoxyadenosine + L-Methionine + Formate + CO (R03472, EC 4.1.99.17). Catalysed by phosphomethylpyrimidine synthase: Q785_11660.
Step 7: 4-Amino-2-methyl-5-(phosphooxymethyl)pyrimidine => 4-Amino-5-hydroxymethyl-2-methylpyrimidine diphosphate. ATP + 4-Amino-2-methyl-5-(phosphooxymethyl)pyrimidine <=> ADP + 4-Amino-5-hydroxymethyl-2-methylpyrimidine diphosphate (R04509, EC 2.7.4.7). Catalysed by hydroxymethylpyrimidine/phosphomethylpyrimidine kinase: Q785_11630.
Step 8: 4-Amino-5-hydroxymethyl-2-methylpyrimidine diphosphate + 2-(2-Carboxy-4-methylthiazol-5-yl)ethyl phosphate => Thiamin monophosphate. 4-Amino-5-hydroxymethyl-2-methylpyrimidine diphosphate + 2-(2-Carboxy-4-methylthiazol-5-yl)ethyl phosphate <=> Thiamin monophosphate + Diphosphate + CO2 (R10712, EC 2.5.1.3). Catalysed by thiamine-phosphate pyrophosphorylase: Q785_11655, Q785_11650.
Step 9: Thiamin monophosphate => Thiamin diphosphate. ATP + Thiamin monophosphate <=> ADP + Thiamin diphosphate (R00617, EC 2.7.4.16). Catalysed by thiamine-monophosphate kinase: Q785_09345.

Thiamine salvage pathway, HMP/HET => TMP (module M00899, partly present):
Step 1: 5-(2-Hydroxyethyl)-4-methylthiazole => 4-Methyl-5-(2-phosphooxyethyl)thiazole. Reaction R04448. No gene is listed for this step.
Step 2: New starting compound: 4-Amino-5-hydroxymethyl-2-methylpyrimidine => 4-Amino-2-methyl-5-(phosphooxymethyl)pyrimidine. ATP + 4-Amino-5-hydroxymethyl-2-methylpyrimidine <=> ADP + 4-Amino-2-methyl-5-(phosphooxymethyl)pyrimidine (R03471, EC 2.7.1.49). Catalysed by hydroxymethylpyrimidine/phosphomethylpyrimidine kinase: Q785_11630.
Step 3: 4-Amino-2-methyl-5-(phosphooxymethyl)pyrimidine => 4-Amino-5-hydroxymethyl-2-methylpyrimidine diphosphate. Reaction R04509 (Q785_11630), as in step 7 of module M00127.
Step 4: 4-Amino-5-hydroxymethyl-2-methylpyrimidine diphosphate + 4-Methyl-5-(2-phosphooxyethyl)thiazole => Thiamin monophosphate. 4-Amino-5-hydroxymethyl-2-methylpyrimidine diphosphate + 4-Methyl-5-(2-phosphooxyethyl)thiazole <=> Diphosphate + Thiamin monophosphate (R03223, EC 2.5.1.3). Catalysed by thiamine-phosphate pyrophosphorylase: Q785_11655, Q785_11650.

Further reactions:
  Thiamin monophosphate => Thiamine. Thiamin monophosphate + H2O <=> Thiamine + Orthophosphate (R02135, EC 3.1.3.100). Catalysed by ribosome biogenesis GTPase / thiamine phosphate phosphatase: Q785_06210.
  Thiamine => Thiamin diphosphate. ATP + Thiamine <=> AMP + Thiamin diphosphate (R00619, EC 2.7.6.2). Catalysed by thiamine pyrophosphokinase: Q785_06880.
  Thiamin diphosphate => Thiamin monophosphate. Thiamin diphosphate + H2O <=> Thiamin monophosphate + Orthophosphate (R00615, EC 3.6.1.-). Catalysed by ribosome biogenesis GTPase / thiamine phosphate phosphatase: Q785_06210.
  Thiamin diphosphate => Thiamin triphosphate. Thiamin diphosphate + ADP <=> Thiamin triphosphate + AMP (R11319, EC 2.7.4.3). Catalysed by adenylate kinase: Q785_01130.
  D-Glyceraldehyde 3-phosphate + Pyruvate => 1-Deoxy-D-xylulose 5-phosphate. Pyruvate + D-Glyceraldehyde 3-phosphate <=> 1-Deoxy-D-xylulose 5-phosphate + CO2 (R05636, EC 2.2.1.7). Catalysed by 1-deoxy-D-xylulose-5-phosphate synthase: Q785_08710.
  [Enzyme]-cysteine + L-Cysteine => [Enzyme]-S-sulfanylcysteine. [Enzyme]-cysteine + L-Cysteine <=> [Enzyme]-S-sulfanylcysteine + L-Alanine (R07460, EC 2.8.1.7). Catalysed by cysteine desulfurase: Q785_01915.
